Transport reactions in Homo sapiens (part 3 of 20)
Subsystem of blankName (saracardoso/Metabolic_Models), a genome-scale metabolic model of Homo sapiens. It holds 4034 reactions and 586 genes.

314. MAR04871
   malonate [cytosol] + sulfate [mitochondria] <=> malonate [mitochondria] + sulfate [cytosol]
   Genes: SLC25A10
   Evidence: PMID 14598172, 10585886, 4424886, 4441366, 5099217, 8329439

315. MAR04872
   malonate [cytosol] + sulfite [mitochondria] <=> malonate [mitochondria] + sulfite [cytosol]
   Genes: SLC25A10
   Evidence: PMID 14598172, 10585886, 4424886, 4441366, 5099217, 8329439

316. MAR07770
   sulfate [cytosol] <=> sulfate [lysosome]

317. MAR09626
   sulfate [endoplasmic reticulum] <=> sulfate [cytosol]

318. Active Transport, EC 4.1.3.6
   ATP [cytosol] + H2O [cytosol] + sulfate [cytosol] => ADP [cytosol] + H+ [cytosol] + Pi [cytosol] + sulfate [extracellular]
   Evidence: PMID 15297262 Closed in the default model.

319. MAR07700
   3 Na+ [extracellular] + sulfate [extracellular] => 3 Na+ [cytosol] + sulfate [cytosol]
   Genes: SLC13A1 Closed in the default model.

320. Transport of 5-Hydroxyindoleacetate
   sulfate [cytosol] + 5-hydroxyindoleacetate [extracellular] <=> 5-hydroxyindoleacetate [cytosol] + sulfate [extracellular]
   Genes: SLC4A1

321. MAR08736
   oxalate [cytosol] + 2 sulfate [extracellular] => oxalate [extracellular] + 2 sulfate [cytosol]
   Genes: SLC26A6

322. MAR07902
   2 HCO3- [cytosol] + oxalate [extracellular] => 2 HCO3- [extracellular] + oxalate [cytosol]
   Genes: SLC26A3 or SLC26A1 or SLC26A2 Closed in the default model.

323. MAR06531
   2 chloride [extracellular] + oxalate [cytosol] => 2 chloride [cytosol] + oxalate [extracellular]
   Genes: SLC26A6

324. MAR06331
   oxalate [cytosol] + Pi [mitochondria] => oxalate [mitochondria] + Pi [cytosol]
   Genes: SLC25A10
   Evidence: PMID 14598172, 10585886, 4424886, 4441366, 5099217, 8329439

325. Transport of Quinolinic Acid
   sulfate [cytosol] + quinolinate [extracellular] <=> quinolinate [cytosol] + sulfate [extracellular]
   Genes: SLC22A6

326. MAR09590
   2 H+ [extracellular] + sulfate [extracellular] => 2 H+ [cytosol] + sulfate [cytosol]
   Genes: SLC26A1 or SLC26A2 Closed in the default model.

327. Folate Transport by Oats
   folate [extracellular] + sulfate [cytosol] => folate [cytosol] + sulfate [extracellular]
   Genes: SLC22A7 or SLC22A8 or SLC22A11 Closed in the default model.

328. Transport of Methylmalonate, Antiport with Sulphate
   methylmalonate [cytosol] + sulfate [extracellular] => sulfate [cytosol] + methylmalonate [extracellular]
   Evidence: PMID 18213522 Closed in the default model.

329. MAR05432
   HCO3- [cytosol] + Na+ [cytosol] => HCO3- [extracellular] + Na+ [extracellular]
   Genes: SLC4A7

330. MAR05448
   HCO3- [cytosol] + 2 Na+ [cytosol] => HCO3- [extracellular] + 2 Na+ [extracellular]
   Genes: SLC4A4 or SLC4A5
   Evidence: PMID 14722772

331. MAR06064
   GSH [cytosol] + HCO3- [cytosol] + tauroursodeoxycholate [extracellular] => GSH [extracellular] + HCO3- [extracellular] + tauroursodeoxycholate [cytosol]
   Genes: SLCO1A2 and SLCO1B3
   Evidence: PMID 11076394, 11076396, 14579113 Closed in the default model.

332. MAR06065
   glycoursodeoxycholate [extracellular] + GSH [cytosol] + HCO3- [cytosol] => glycoursodeoxycholate [cytosol] + GSH [extracellular] + HCO3- [extracellular]
   Genes: SLCO1A2 and SLCO1B3
   Evidence: PMID 11076394, 11076396, 14579113 Closed in the default model.

333. MAR06066
   GSH [cytosol] + HCO3- [cytosol] + sulfoglycolithocholate [extracellular] => GSH [extracellular] + HCO3- [extracellular] + sulfoglycolithocholate [cytosol]
   Genes: SLCO1A2 and SLCO1B3
   Evidence: PMID 11076394, 11076396, 14579113 Closed in the default model.

334. MAR06067
   GSH [cytosol] + HCO3- [cytosol] + sulfotaurolithocholate [extracellular] => GSH [extracellular] + HCO3- [extracellular] + sulfotaurolithocholate [cytosol]
   Genes: SLCO1A2 and SLCO1B3
   Evidence: PMID 11076394, 11076396, 14579113 Closed in the default model.

335. MAR06392
   ATP [cytosol] + H2O [cytosol] + sulfotaurolithocholate [cytosol] => ADP [cytosol] + H+ [cytosol] + Pi [cytosol] + sulfotaurolithocholate [extracellular]
   Genes: ABCC1
   Evidence: PMID 17404808

336. MAR06089
   glutathionyl-leukotriene C4 [cytosol] + HCO3- [cytosol] + sulfotaurolithocholate [extracellular] => glutathionyl-leukotriene C4 [extracellular] + HCO3- [extracellular] + sulfotaurolithocholate [cytosol]
   Genes: SLCO1A2 and SLCO1B3
   Evidence: PMID 11076394, 11076396, 14579113 Closed in the default model.

337. MAR06090
   HCO3- [cytosol] + S-glutathionyl-2-4-dinitrobenzene [cytosol] + sulfotaurolithocholate [extracellular] => HCO3- [extracellular] + S-glutathionyl-2-4-dinitrobenzene [extracellular] + sulfotaurolithocholate [cytosol]
   Genes: SLCO1A2 and SLCO1B3
   Evidence: PMID 11076394, 11076396, 14579113 Closed in the default model.

338. MAR06091
   HCO3- [cytosol] + S-glutathionyl-ethacrynic acid [cytosol] + sulfotaurolithocholate [extracellular] => HCO3- [extracellular] + S-glutathionyl-ethacrynic acid [extracellular] + sulfotaurolithocholate [cytosol]
   Genes: SLCO1A2 and SLCO1B3
   Evidence: PMID 11076394, 11076396, 14579113 Closed in the default model.

339. MAR09621
   Na+ [extracellular] + sulfotaurolithocholate [extracellular] => Na+ [cytosol] + sulfotaurolithocholate [cytosol]
   Genes: SLC10A6

340. MAR06068
   glutathionyl-leukotriene C4 [cytosol] + HCO3- [cytosol] + lithocholate [extracellular] => glutathionyl-leukotriene C4 [extracellular] + HCO3- [extracellular] + lithocholate [cytosol]
   Genes: SLCO1A2 and SLCO1B3
   Evidence: PMID 11076394, 11076396, 14579113 Closed in the default model.

341. Transport of Lithocholate, Active Transport, EC 6.3.2.11
   ATP [cytosol] + H2O [cytosol] + lithocholate [cytosol] => ADP [cytosol] + H+ [cytosol] + lithocholate [extracellular] + Pi [cytosol]
   Genes: ABCB11 or ABCC3 or ABCC11
   Evidence: PMID 19498215

342. MAR06069
   HCO3- [cytosol] + lithocholate [extracellular] + S-glutathionyl-2-4-dinitrobenzene [cytosol] => HCO3- [extracellular] + lithocholate [cytosol] + S-glutathionyl-2-4-dinitrobenzene [extracellular]
   Genes: SLCO1A2 and SLCO1B3
   Evidence: PMID 11076394, 11076396, 14579113 Closed in the default model.

343. Transport of Lithocholate, Sodium Symport
   lithocholate [cytosol] + Na+ [cytosol] => lithocholate [extracellular] + Na+ [extracellular]
   Genes: SLC10A1
   Evidence: PMID 19498215 Closed in the default model.

344. MAR06070
   HCO3- [cytosol] + lithocholate [extracellular] + S-glutathionyl-ethacrynic acid [cytosol] => HCO3- [extracellular] + lithocholate [cytosol] + S-glutathionyl-ethacrynic acid [extracellular]
   Genes: SLCO1A2 and SLCO1B3
   Evidence: PMID 11076394, 11076396, 14579113 Closed in the default model.

345. Transport of Lithocholate, Intracellular
   lithocholate [endoplasmic reticulum] <=> lithocholate [cytosol]

346. MAR06071
   glutathionyl-leukotriene C4 [cytosol] + HCO3- [cytosol] + taurolithocholate [extracellular] => glutathionyl-leukotriene C4 [extracellular] + HCO3- [extracellular] + taurolithocholate [cytosol]
   Genes: SLCO1A2 and SLCO1B3
   Evidence: PMID 11076394, 11076396, 14579113 Closed in the default model.

347. Transprot of Taurolithocholate, Peroxisomal
   taurolithocholate [cytosol] => taurolithocholate [peroxisome] Closed in the default model.

348. MAR06072
   HCO3- [cytosol] + S-glutathionyl-2-4-dinitrobenzene [cytosol] + taurolithocholate [extracellular] => HCO3- [extracellular] + S-glutathionyl-2-4-dinitrobenzene [extracellular] + taurolithocholate [cytosol]
   Genes: SLCO1A2 and SLCO1B3
   Evidence: PMID 11076394, 11076396, 14579113 Closed in the default model.

349. MAR06073
   HCO3- [cytosol] + S-glutathionyl-ethacrynic acid [cytosol] + taurolithocholate [extracellular] => HCO3- [extracellular] + S-glutathionyl-ethacrynic acid [extracellular] + taurolithocholate [cytosol]
   Genes: SLCO1A2 and SLCO1B3
   Evidence: PMID 11076394, 11076396, 14579113 Closed in the default model.

350. MAR06074
   glutathionyl-leukotriene C4 [cytosol] + glycolithocholate [extracellular] + HCO3- [cytosol] => glutathionyl-leukotriene C4 [extracellular] + glycolithocholate [cytosol] + HCO3- [extracellular]
   Genes: SLCO1A2 and SLCO1B3
   Evidence: PMID 11076394, 11076396, 14579113 Closed in the default model.

351. MAR06075
   glycolithocholate [extracellular] + HCO3- [cytosol] + S-glutathionyl-2-4-dinitrobenzene [cytosol] => glycolithocholate [cytosol] + HCO3- [extracellular] + S-glutathionyl-2-4-dinitrobenzene [extracellular]
   Genes: SLCO1A2 and SLCO1B3
   Evidence: PMID 11076394, 11076396, 14579113 Closed in the default model.

352. MAR06076
   glycolithocholate [extracellular] + HCO3- [cytosol] + S-glutathionyl-ethacrynic acid [cytosol] => glycolithocholate [cytosol] + HCO3- [extracellular] + S-glutathionyl-ethacrynic acid [extracellular]
   Genes: SLCO1A2 and SLCO1B3
   Evidence: PMID 11076394, 11076396, 14579113 Closed in the default model.

353. MAR06080
   glutathionyl-leukotriene C4 [cytosol] + HCO3- [cytosol] + tauroursodeoxycholate [extracellular] => glutathionyl-leukotriene C4 [extracellular] + HCO3- [extracellular] + tauroursodeoxycholate [cytosol]
   Genes: SLCO1A2 and SLCO1B3
   Evidence: PMID 11076394, 11076396, 14579113 Closed in the default model.

354. MAR06081
   HCO3- [cytosol] + S-glutathionyl-2-4-dinitrobenzene [cytosol] + tauroursodeoxycholate [extracellular] => HCO3- [extracellular] + S-glutathionyl-2-4-dinitrobenzene [extracellular] + tauroursodeoxycholate [cytosol]
   Genes: SLCO1A2 and SLCO1B3
   Evidence: PMID 11076394, 11076396, 14579113 Closed in the default model.

355. MAR06082
   HCO3- [cytosol] + S-glutathionyl-ethacrynic acid [cytosol] + tauroursodeoxycholate [extracellular] => HCO3- [extracellular] + S-glutathionyl-ethacrynic acid [extracellular] + tauroursodeoxycholate [cytosol]
   Genes: SLCO1A2 and SLCO1B3
   Evidence: PMID 11076394, 11076396, 14579113 Closed in the default model.

356. MAR06083
   glutathionyl-leukotriene C4 [cytosol] + glycoursodeoxycholate [extracellular] + HCO3- [cytosol] => glutathionyl-leukotriene C4 [extracellular] + glycoursodeoxycholate [cytosol] + HCO3- [extracellular]
   Genes: SLCO1A2 and SLCO1B3
   Evidence: PMID 11076394, 11076396, 14579113 Closed in the default model.

357. MAR06084
   glycoursodeoxycholate [extracellular] + HCO3- [cytosol] + S-glutathionyl-2-4-dinitrobenzene [cytosol] => glycoursodeoxycholate [cytosol] + HCO3- [extracellular] + S-glutathionyl-2-4-dinitrobenzene [extracellular]
   Genes: SLCO1A2 and SLCO1B3
   Evidence: PMID 11076394, 11076396, 14579113 Closed in the default model.

358. MAR06085
   glycoursodeoxycholate [extracellular] + HCO3- [cytosol] + S-glutathionyl-ethacrynic acid [cytosol] => glycoursodeoxycholate [cytosol] + HCO3- [extracellular] + S-glutathionyl-ethacrynic acid [extracellular]
   Genes: SLCO1A2 and SLCO1B3
   Evidence: PMID 11076394, 11076396, 14579113 Closed in the default model.

359. MAR06087
   HCO3- [cytosol] + S-glutathionyl-2-4-dinitrobenzene [cytosol] + sulfoglycolithocholate [extracellular] => HCO3- [extracellular] + S-glutathionyl-2-4-dinitrobenzene [extracellular] + sulfoglycolithocholate [cytosol]
   Genes: SLCO1A2 and SLCO1B3
   Evidence: PMID 11076394, 11076396, 14579113 Closed in the default model.

360. MAR06088
   HCO3- [cytosol] + S-glutathionyl-ethacrynic acid [cytosol] + sulfoglycolithocholate [extracellular] => HCO3- [extracellular] + S-glutathionyl-ethacrynic acid [extracellular] + sulfoglycolithocholate [cytosol]
   Genes: SLCO1A2 and SLCO1B3
   Evidence: PMID 11076394, 11076396, 14579113 Closed in the default model.

361. MAR06096
   HCO3- [cytosol] + thyroxine [extracellular] => HCO3- [extracellular] + thyroxine [cytosol]
   Genes: SLCO1A2 or SLCO4A1 or SLCO1B1 or SLCO1C1 Closed in the default model.

362. MAR06055
   thyroxine [cytosol] => thyroxine [extracellular]
   Genes: SLCO4A1 or SLCO1B1 or SLCO1C1 or SLC16A2 or SLCO3A1
   Evidence: PMID 12883891, 12856180, 11023036, 1554704, 18021224, 4553030, 793184, 8725559, 8781017, 12739169 Closed in the default model.

363. MAR06111
   glutathionyl-leukotriene C4 [cytosol] + HCO3- [cytosol] + thyroxine [extracellular] => glutathionyl-leukotriene C4 [extracellular] + HCO3- [extracellular] + thyroxine [cytosol]
   Genes: SLCO1A2 and SLCO1B3
   Evidence: PMID 14579113, 11076396 Closed in the default model.

364. MAR06112
   HCO3- [cytosol] + S-glutathionyl-2-4-dinitrobenzene [cytosol] + thyroxine [extracellular] => HCO3- [extracellular] + S-glutathionyl-2-4-dinitrobenzene [extracellular] + thyroxine [cytosol]
   Genes: SLCO1A2 and SLCO1B3
   Evidence: PMID 14579113, 11076396 Closed in the default model.

365. MAR06113
   HCO3- [cytosol] + S-glutathionyl-ethacrynic acid [cytosol] + thyroxine [extracellular] => HCO3- [extracellular] + S-glutathionyl-ethacrynic acid [extracellular] + thyroxine [cytosol]
   Genes: SLCO1A2 and SLCO1B3
   Evidence: PMID 14579113, 11076396 Closed in the default model.

366. MAR06098
   HCO3- [cytosol] + triiodothyronine [extracellular] => HCO3- [extracellular] + triiodothyronine [cytosol]
   Genes: SLCO1A2 or SLCO4A1 or SLCO1B3 or SLCO1B1 or SLCO1C1 Closed in the default model.

367. MAR06056
   triiodothyronine [cytosol] <=> triiodothyronine [extracellular]
   Genes: SLC16A2
   Evidence: PMID 12883891, 12856180, 11023036, 1554704, 18021224, 4553030, 793184, 8725559, 8781017, 12739169

368. MAR06099
   GSH [cytosol] + HCO3- [cytosol] + triiodothyronine [extracellular] => GSH [extracellular] + HCO3- [extracellular] + triiodothyronine [cytosol]
   Genes: SLCO1A2 and SLCO1B3
   Evidence: PMID 11076394, 11076396, 14579113 Closed in the default model.

369. MAR06797
   triiodothyronine [cytosol] <=> triiodothyronine [endoplasmic reticulum]

370. MAR06114
   glutathionyl-leukotriene C4 [cytosol] + HCO3- [cytosol] + triiodothyronine [extracellular] => glutathionyl-leukotriene C4 [extracellular] + HCO3- [extracellular] + triiodothyronine [cytosol]
   Genes: SLCO1A2 and SLCO1B3
   Evidence: PMID 14579113, 11076396 Closed in the default model.

371. MAR06115
   HCO3- [cytosol] + S-glutathionyl-2-4-dinitrobenzene [cytosol] + triiodothyronine [extracellular] => HCO3- [extracellular] + S-glutathionyl-2-4-dinitrobenzene [extracellular] + triiodothyronine [cytosol]
   Genes: SLCO1A2 and SLCO1B3
   Evidence: PMID 14579113, 11076396 Closed in the default model.

372. MAR06116
   HCO3- [cytosol] + S-glutathionyl-ethacrynic acid [cytosol] + triiodothyronine [extracellular] => HCO3- [extracellular] + S-glutathionyl-ethacrynic acid [extracellular] + triiodothyronine [cytosol]
   Genes: SLCO1A2 and SLCO1B3
   Evidence: PMID 14579113, 11076396 Closed in the default model.

373. MAR06100
   GSH [cytosol] + HCO3- [cytosol] + reverse triiodthyronine [extracellular] => GSH [extracellular] + HCO3- [extracellular] + reverse triiodthyronine [cytosol]
   Genes: SLCO1A2 and SLCO1B3
   Evidence: PMID 11076394, 11076396, 14579113 Closed in the default model.

374. MAR06257
   reverse triiodthyronine [cytosol] => reverse triiodthyronine [extracellular]
   Genes: SLCO4A1 or SLCO1B1 or SLCO1C1
   Evidence: PMID 12883891, 12856180, 11023036, 1554704, 18021224, 4553030, 793184, 8725559, 8781017, 12739169 Closed in the default model.

375. MAR06117
   glutathionyl-leukotriene C4 [cytosol] + HCO3- [cytosol] + reverse triiodthyronine [extracellular] => glutathionyl-leukotriene C4 [extracellular] + HCO3- [extracellular] + reverse triiodthyronine [cytosol]
   Genes: SLCO1A2 and SLCO1B3
   Evidence: PMID 14579113, 11076396 Closed in the default model.

376. MAR06118
   HCO3- [cytosol] + reverse triiodthyronine [extracellular] + S-glutathionyl-2-4-dinitrobenzene [cytosol] => HCO3- [extracellular] + reverse triiodthyronine [cytosol] + S-glutathionyl-2-4-dinitrobenzene [extracellular]
   Genes: SLCO1A2 and SLCO1B3
   Evidence: PMID 14579113, 11076396 Closed in the default model.

377. MAR06119
   HCO3- [cytosol] + reverse triiodthyronine [extracellular] + S-glutathionyl-ethacrynic acid [cytosol] => HCO3- [extracellular] + reverse triiodthyronine [cytosol] + S-glutathionyl-ethacrynic acid [extracellular]
   Genes: SLCO1A2 and SLCO1B3
   Evidence: PMID 14579113, 11076396 Closed in the default model.

378. MAR06101
   HCO3- [cytosol] + prostaglandin E2 [extracellular] => HCO3- [extracellular] + prostaglandin E2 [cytosol]
   Genes: SLCO1A2 or SLCO4A1 or SLCO2A1 or SLCO3A1

379. MAR08935
   ATP [cytosol] + H2O [cytosol] + prostaglandin E2 [cytosol] => ADP [cytosol] + H+ [cytosol] + Pi [cytosol] + prostaglandin E2 [extracellular]
   Genes: ABCC4

380. MAR06102
   GSH [cytosol] + HCO3- [cytosol] + prostaglandin E2 [extracellular] => GSH [extracellular] + HCO3- [extracellular] + prostaglandin E2 [cytosol]
   Genes: SLCO1A2 and SLCO1B3
   Evidence: PMID 11076394, 11076396, 14579113 Closed in the default model.

381. Transport of Prostaglandin E2, Endoplasmatic Reticulum, EC 6.2.1.2
   prostaglandin E2 [endoplasmic reticulum] <=> prostaglandin E2 [cytosol]

382. MAR06120
   glutathionyl-leukotriene C4 [cytosol] + HCO3- [cytosol] + prostaglandin E2 [extracellular] => glutathionyl-leukotriene C4 [extracellular] + HCO3- [extracellular] + prostaglandin E2 [cytosol]
   Genes: SLCO1A2 and SLCO1B3
   Evidence: PMID 14579113, 11076396 Closed in the default model.

383. MAR06121
   HCO3- [cytosol] + prostaglandin E2 [extracellular] + S-glutathionyl-2-4-dinitrobenzene [cytosol] => HCO3- [extracellular] + prostaglandin E2 [cytosol] + S-glutathionyl-2-4-dinitrobenzene [extracellular]
   Genes: SLCO1A2 and SLCO1B3
   Evidence: PMID 14579113, 11076396 Closed in the default model.

384. MAR06122
   HCO3- [cytosol] + prostaglandin E2 [extracellular] + S-glutathionyl-ethacrynic acid [cytosol] => HCO3- [extracellular] + prostaglandin E2 [cytosol] + S-glutathionyl-ethacrynic acid [extracellular]
   Genes: SLCO1A2 and SLCO1B3
   Evidence: PMID 14579113, 11076396 Closed in the default model.

385. MAR06246
   prostaglandin E2 [extracellular] => prostaglandin E2 [cytosol]
   Genes: SLC22A2 or SLC22A3 or SLCO2A1 or SLC22A1 or SLCO3A1
   Evidence: PMID 12883891, 12856180, 11023036, 1554704, 18021224, 4553030, 793184, 8725559, 8781017, 12739169 Closed in the default model.

386. MAR06103
   GSH [cytosol] + HCO3- [cytosol] + leukotriene C4 [extracellular] => GSH [extracellular] + HCO3- [extracellular] + leukotriene C4 [cytosol]
   Genes: SLCO1B1
   Evidence: PMID 11076394, 11076396, 14579113 Closed in the default model.

387. MAR01082
   leukotriene C4 [cytosol] => leukotriene C4 [extracellular]
   Genes: ABCC1
   Evidence: PMID 2753893, 10064732

388. MAR06126
   glutathionyl-leukotriene C4 [cytosol] + HCO3- [cytosol] + leukotriene C4 [extracellular] => glutathionyl-leukotriene C4 [extracellular] + HCO3- [extracellular] + leukotriene C4 [cytosol]
   Genes: SLCO1B1
   Evidence: PMID 14579113, 11076396 Closed in the default model.

389. MAR06127
   HCO3- [cytosol] + leukotriene C4 [extracellular] + S-glutathionyl-2-4-dinitrobenzene [cytosol] => HCO3- [extracellular] + leukotriene C4 [cytosol] + S-glutathionyl-2-4-dinitrobenzene [extracellular]
   Genes: SLCO1B1
   Evidence: PMID 14579113, 11076396 Closed in the default model.

390. MAR06128
   HCO3- [cytosol] + leukotriene C4 [extracellular] + S-glutathionyl-ethacrynic acid [cytosol] => HCO3- [extracellular] + leukotriene C4 [cytosol] + S-glutathionyl-ethacrynic acid [extracellular]
   Genes: SLCO1B1
   Evidence: PMID 14579113, 11076396 Closed in the default model.

391. MAR08551
   HCO3- [cytosol] + leukotriene C4 [extracellular] => HCO3- [extracellular] + leukotriene C4 [cytosol]
   Genes: SLCO1B3 or SLCO1B1 Closed in the default model.

392. Leukotriene Transport by ABCa8
   ATP [cytosol] + H2O [cytosol] + leukotriene C4 [extracellular] => ADP [cytosol] + H+ [cytosol] + leukotriene C4 [cytosol] + Pi [cytosol]
   Genes: ABCA8

393. MAR06104
   bilirubin-bisglucuronoside [extracellular] + GSH [cytosol] + HCO3- [cytosol] => bilirubin-bisglucuronoside [cytosol] + GSH [extracellular] + HCO3- [extracellular]
   Genes: SLCO1B1
   Evidence: PMID 11076394, 11076396, 14579113 Closed in the default model.

394. MAR06250
   bilirubin-bisglucuronoside [cytosol] <=> bilirubin-bisglucuronoside [extracellular]
   Genes: SLC22A10
   Evidence: PMID 12883891, 12856180, 11023036, 1554704, 18021224, 4553030, 793184, 8725559, 8781017, 12739169

395. MAR06136
   bilirubin-bisglucuronoside [extracellular] + glutathionyl-leukotriene C4 [cytosol] + HCO3- [cytosol] => bilirubin-bisglucuronoside [cytosol] + glutathionyl-leukotriene C4 [extracellular] + HCO3- [extracellular]
   Genes: SLCO1B1
   Evidence: PMID 14579113, 11076396 Closed in the default model.

396. Glucuronidated Compound Transport
   bilirubin-bisglucuronoside [cytosol] <=> bilirubin-bisglucuronoside [endoplasmic reticulum]

397. MAR01895
   ATP [endoplasmic reticulum] + bilirubin-bisglucuronoside [endoplasmic reticulum] + H2O [endoplasmic reticulum] => ADP [endoplasmic reticulum] + bilirubin-bisglucuronoside [extracellular] + H+ [endoplasmic reticulum] + Pi [endoplasmic reticulum]
   Genes: ABCC2 or ABCC1 or ABCC3
   Evidence: PMID 16983557, 16847695 Closed in the default model.

398. MAR06137
   bilirubin-bisglucuronoside [extracellular] + HCO3- [cytosol] + S-glutathionyl-2-4-dinitrobenzene [cytosol] => bilirubin-bisglucuronoside [cytosol] + HCO3- [extracellular] + S-glutathionyl-2-4-dinitrobenzene [extracellular]
   Genes: SLCO1B1
   Evidence: PMID 14579113, 11076396 Closed in the default model.

399. MAR06138
   bilirubin-bisglucuronoside [extracellular] + HCO3- [cytosol] + S-glutathionyl-ethacrynic acid [cytosol] => bilirubin-bisglucuronoside [cytosol] + HCO3- [extracellular] + S-glutathionyl-ethacrynic acid [extracellular]
   Genes: SLCO1B1
   Evidence: PMID 14579113, 11076396 Closed in the default model.

400. MAR08631
   bilirubin-bisglucuronoside [extracellular] + HCO3- [cytosol] => bilirubin-bisglucuronoside [cytosol] + HCO3- [extracellular]
   Genes: SLCO1B1 Closed in the default model.

401. MAR06243
   serotonin [cytosol] => serotonin [extracellular]
   Genes: SLC22A2 or SLC22A3 or SLC29A4 or SLC22A1
   Evidence: PMID 12883891 Closed in the default model.

402. MAR06244
   2 K+ [cytosol] + 2 Na+ [extracellular] + serotonin [extracellular] => 2 K+ [extracellular] + 2 Na+ [cytosol] + serotonin [cytosol]
   Genes: SLC6A4

403. Serotonin Transport by Ent4
   H+ [extracellular] + serotonin [extracellular] <=> H+ [cytosol] + serotonin [cytosol]
   Genes: SLC29A4

404. MAR09612
   Na+ [extracellular] + serotonin [extracellular] => Na+ [cytosol] + serotonin [cytosol] Closed in the default model.

405. MAR06241
   noradrenaline [cytosol] => noradrenaline [extracellular]
   Genes: SLC22A2 or SLC22A3 or SLC29A4 or SLC22A1
   Evidence: PMID 12883891 Closed in the default model.

406. MAR06214
   GSH [cytosol] + HCO3- [cytosol] + noradrenaline [extracellular] => GSH [extracellular] + HCO3- [extracellular] + noradrenaline [cytosol]
   Genes: SLCO1A2 and SLCO1B3
   Evidence: PMID 14579113 Closed in the default model.

407. MAR07637
   2 ATP [cytosol] + 2 H2O [cytosol] + 3 noradrenaline [cytosol] => 2 ADP [cytosol] + 2 H+ [cytosol] + 3 noradrenaline [extracellular] + 2 Pi [cytosol]
   Genes: SLC18A1 or SLC18A2

408. MAR06242
   2 Na+ [extracellular] + noradrenaline [extracellular] => 2 Na+ [cytosol] + noradrenaline [cytosol]
   Genes: SLC6A2 or SLC6A3 Closed in the default model.

409. Secretion of Noradrenaline  via Secretory Vesicle (ATP Driven), EC 2.7.7.18
   ATP [cytosol] + H2O [cytosol] + noradrenaline [cytosol] => ADP [cytosol] + H+ [cytosol] + noradrenaline [extracellular] + Pi [cytosol]
   Genes: SLC18A1 or SLC18A2
   Evidence: PMID 12827358, 15383652 Closed in the default model.

410. MAR09615
   Na+ [extracellular] + noradrenaline [extracellular] => Na+ [cytosol] + noradrenaline [cytosol]
   Genes: SLC6A2 or SLC6A3 Closed in the default model.

411. MAR06270
   prostaglandin F1alpha [cytosol] => prostaglandin F1alpha [extracellular]
   Genes: SLC22A10
   Evidence: PMID 12883891, 12856180, 11023036, 1554704, 18021224, 4553030, 793184, 8725559, 8781017, 12739169 Closed in the default model.

412. MAR06196
   glutathionyl-leukotriene C4 [cytosol] + HCO3- [cytosol] + prostaglandin F1alpha [extracellular] => glutathionyl-leukotriene C4 [extracellular] + HCO3- [extracellular] + prostaglandin F1alpha [cytosol]
   Genes: SLCO1B1
   Evidence: PMID 14579113, 11076396 Closed in the default model.

413. MAR06197
   HCO3- [cytosol] + prostaglandin F1alpha [extracellular] + S-glutathionyl-2-4-dinitrobenzene [cytosol] => HCO3- [extracellular] + prostaglandin F1alpha [cytosol] + S-glutathionyl-2-4-dinitrobenzene [extracellular]
   Genes: SLCO1B1
   Evidence: PMID 14579113, 11076396 Closed in the default model.

414. MAR06198
   HCO3- [cytosol] + prostaglandin F1alpha [extracellular] + S-glutathionyl-ethacrynic acid [cytosol] => HCO3- [extracellular] + prostaglandin F1alpha [cytosol] + S-glutathionyl-ethacrynic acid [extracellular]
   Genes: SLCO1B1
   Evidence: PMID 14579113, 11076396 Closed in the default model.

415. MAR06262
   prostaglandin B2 [cytosol] => prostaglandin B2 [extracellular]
   Genes: SLC22A10
   Evidence: PMID 12883891, 12856180, 11023036, 1554704, 18021224, 4553030, 793184, 8725559, 8781017, 12739169 Closed in the default model.

416. MAR06172
   glutathionyl-leukotriene C4 [cytosol] + HCO3- [cytosol] + prostaglandin B2 [extracellular] => glutathionyl-leukotriene C4 [extracellular] + HCO3- [extracellular] + prostaglandin B2 [cytosol]
   Genes: SLCO1B1
   Evidence: PMID 14579113, 11076396 Closed in the default model.

417. MAR06173
   HCO3- [cytosol] + prostaglandin B2 [extracellular] + S-glutathionyl-2-4-dinitrobenzene [cytosol] => HCO3- [extracellular] + prostaglandin B2 [cytosol] + S-glutathionyl-2-4-dinitrobenzene [extracellular]
   Genes: SLCO1B1
   Evidence: PMID 14579113, 11076396 Closed in the default model.

418. MAR06174
   HCO3- [cytosol] + prostaglandin B2 [extracellular] + S-glutathionyl-ethacrynic acid [cytosol] => HCO3- [extracellular] + prostaglandin B2 [cytosol] + S-glutathionyl-ethacrynic acid [extracellular]
   Genes: SLCO1B1
   Evidence: PMID 14579113, 11076396 Closed in the default model.

419. MAR06256
   leukotriene F4 [cytosol] => leukotriene F4 [extracellular]
   Genes: SLC22A10
   Evidence: PMID 12883891, 12856180, 11023036, 1554704, 18021224, 4553030, 793184, 8725559, 8781017, 12739169 Closed in the default model.

420. MAR06157
   glutathionyl-leukotriene C4 [cytosol] + HCO3- [cytosol] + leukotriene F4 [extracellular] => glutathionyl-leukotriene C4 [extracellular] + HCO3- [extracellular] + leukotriene F4 [cytosol]
   Genes: SLCO1B1
   Evidence: PMID 14579113, 11076396 Closed in the default model.

421. MAR06158
   HCO3- [cytosol] + leukotriene F4 [extracellular] + S-glutathionyl-2-4-dinitrobenzene [cytosol] => HCO3- [extracellular] + leukotriene F4 [cytosol] + S-glutathionyl-2-4-dinitrobenzene [extracellular]
   Genes: SLCO1B1
   Evidence: PMID 14579113, 11076396 Closed in the default model.

422. MAR06159
   HCO3- [cytosol] + leukotriene F4 [extracellular] + S-glutathionyl-ethacrynic acid [cytosol] => HCO3- [extracellular] + leukotriene F4 [cytosol] + S-glutathionyl-ethacrynic acid [extracellular]
   Genes: SLCO1B1
   Evidence: PMID 14579113, 11076396 Closed in the default model.

423. MAR06255
   leukotriene B4 [cytosol] => leukotriene B4 [extracellular]
   Genes: SLC22A10
   Evidence: PMID 12883891, 12856180, 11023036, 1554704, 18021224, 4553030, 793184, 8725559, 8781017, 12739169 Closed in the default model.

424. MAR06151
   glutathionyl-leukotriene C4 [cytosol] + HCO3- [cytosol] + leukotriene B4 [extracellular] => glutathionyl-leukotriene C4 [extracellular] + HCO3- [extracellular] + leukotriene B4 [cytosol]
   Genes: SLCO1B1
   Evidence: PMID 14579113, 11076396 Closed in the default model.

425. MAR01104
   leukotriene B4 [cytosol] <=> leukotriene B4 [peroxisome]

426. MAR08915
   leukotriene B4 [cytosol] <=> leukotriene B4 [endoplasmic reticulum]

427. MAR06152
   HCO3- [cytosol] + leukotriene B4 [extracellular] + S-glutathionyl-2-4-dinitrobenzene [cytosol] => HCO3- [extracellular] + leukotriene B4 [cytosol] + S-glutathionyl-2-4-dinitrobenzene [extracellular]
   Genes: SLCO1B1
   Evidence: PMID 14579113, 11076396 Closed in the default model.

428. MAR06153
   HCO3- [cytosol] + leukotriene B4 [extracellular] + S-glutathionyl-ethacrynic acid [cytosol] => HCO3- [extracellular] + leukotriene B4 [cytosol] + S-glutathionyl-ethacrynic acid [extracellular]
   Genes: SLCO1B1
   Evidence: PMID 14579113, 11076396 Closed in the default model.

429. MAR05442
   ATP [cytosol] + GSH [cytosol] + H2O [cytosol] => ADP [cytosol] + GSH [extracellular] + H+ [cytosol] + Pi [cytosol]
   Genes: ABCC5

430. MAR06105
   GSH [cytosol] + HCO3- [cytosol] + thromboxane B2 [extracellular] => GSH [extracellular] + HCO3- [extracellular] + thromboxane B2 [cytosol]
   Genes: SLCO1B1
   Evidence: PMID 11076394, 11076396, 14579113 Closed in the default model.

431. MAR06253
   thromboxane B2 [cytosol] <=> thromboxane B2 [extracellular]
   Genes: SLC22A10
   Evidence: PMID 12883891, 12856180, 11023036, 1554704, 18021224, 4553030, 793184, 8725559, 8781017, 12739169

432. MAR06145
   glutathionyl-leukotriene C4 [cytosol] + HCO3- [cytosol] + thromboxane B2 [extracellular] => glutathionyl-leukotriene C4 [extracellular] + HCO3- [extracellular] + thromboxane B2 [cytosol]
   Genes: SLCO1B1
   Evidence: PMID 14579113, 11076396 Closed in the default model.

433. Transport of Thromboxane B2
   thromboxane B2 [cytosol] => thromboxane B2 [endoplasmic reticulum] Closed in the default model.

434. Transport of Thromboxane B2
   ATP [cytosol] + H2O [cytosol] + thromboxane B2 [cytosol] => ADP [cytosol] + H+ [cytosol] + Pi [cytosol] + thromboxane B2 [extracellular]
   Evidence: PMID 15070098 Closed in the default model.

435. MAR06146
   HCO3- [cytosol] + S-glutathionyl-2-4-dinitrobenzene [cytosol] + thromboxane B2 [extracellular] => HCO3- [extracellular] + S-glutathionyl-2-4-dinitrobenzene [extracellular] + thromboxane B2 [cytosol]
   Genes: SLCO1B1
   Evidence: PMID 14579113, 11076396 Closed in the default model.

436. MAR06147
   HCO3- [cytosol] + S-glutathionyl-ethacrynic acid [cytosol] + thromboxane B2 [extracellular] => HCO3- [extracellular] + S-glutathionyl-ethacrynic acid [extracellular] + thromboxane B2 [cytosol]
   Genes: SLCO1B1
   Evidence: PMID 14579113, 11076396 Closed in the default model.

437. MAR06106
   GSH [cytosol] + HCO3- [cytosol] + leukotriene E4 [extracellular] => GSH [extracellular] + HCO3- [extracellular] + leukotriene E4 [cytosol]
   Genes: SLCO1B1
   Evidence: PMID 11076394, 11076396, 14579113 Closed in the default model.

438. MAR01086
   leukotriene E4 [cytosol] <=> leukotriene E4 [extracellular]
   Genes: SLC22A10
   Evidence: PMID 12883891, 12856180, 11023036, 1554704, 18021224, 4553030, 793184, 8725559, 8781017, 12739169

439. MAR06154
   glutathionyl-leukotriene C4 [cytosol] + HCO3- [cytosol] + leukotriene E4 [extracellular] => glutathionyl-leukotriene C4 [extracellular] + HCO3- [extracellular] + leukotriene E4 [cytosol]
   Genes: SLCO1B1
   Evidence: PMID 14579113, 11076396 Closed in the default model.

440. MAR01286
   leukotriene E4 [cytosol] => leukotriene E4 [peroxisome]

441. MAR01089
   leukotriene E4 [cytosol] <=> leukotriene E4 [nucleus]

442. MAR06155
   HCO3- [cytosol] + leukotriene E4 [extracellular] + S-glutathionyl-2-4-dinitrobenzene [cytosol] => HCO3- [extracellular] + leukotriene E4 [cytosol] + S-glutathionyl-2-4-dinitrobenzene [extracellular]
   Genes: SLCO1B1
   Evidence: PMID 14579113, 11076396 Closed in the default model.

443. MAR06156
   HCO3- [cytosol] + leukotriene E4 [extracellular] + S-glutathionyl-ethacrynic acid [cytosol] => HCO3- [extracellular] + leukotriene E4 [cytosol] + S-glutathionyl-ethacrynic acid [extracellular]
   Genes: SLCO1B1
   Evidence: PMID 14579113, 11076396 Closed in the default model.

444. MAR06107
   bilirubin-monoglucuronoside [extracellular] + GSH [cytosol] + HCO3- [cytosol] => bilirubin-monoglucuronoside [cytosol] + GSH [extracellular] + HCO3- [extracellular]
   Genes: SLCO1B1
   Evidence: PMID 11076394, 11076396, 14579113 Closed in the default model.

445. MAR06258
   bilirubin-monoglucuronoside [cytosol] <=> bilirubin-monoglucuronoside [extracellular]
   Genes: SLC22A10
   Evidence: PMID 12883891, 12856180, 11023036, 1554704, 18021224, 4553030, 793184, 8725559, 8781017, 12739169

446. MAR06160
   bilirubin-monoglucuronoside [extracellular] + glutathionyl-leukotriene C4 [cytosol] + HCO3- [cytosol] => bilirubin-monoglucuronoside [cytosol] + glutathionyl-leukotriene C4 [extracellular] + HCO3- [extracellular]
   Genes: SLCO1B1
   Evidence: PMID 14579113, 11076396 Closed in the default model.

447. MAR08633
   ATP [cytosol] + bilirubin-monoglucuronoside [cytosol] + H2O [cytosol] => ADP [cytosol] + bilirubin-monoglucuronoside [extracellular] + H+ [cytosol] + Pi [cytosol]
   Genes: ABCC1

448. MAR06161
   bilirubin-monoglucuronoside [extracellular] + HCO3- [cytosol] + S-glutathionyl-2-4-dinitrobenzene [cytosol] => bilirubin-monoglucuronoside [cytosol] + HCO3- [extracellular] + S-glutathionyl-2-4-dinitrobenzene [extracellular]
   Genes: SLCO1B1
   Evidence: PMID 14579113, 11076396 Closed in the default model.

449. Glucuronidated Compound Transport
   bilirubin-monoglucuronoside [cytosol] => bilirubin-monoglucuronoside [endoplasmic reticulum] Closed in the default model.

450. MAR01897
   ATP [endoplasmic reticulum] + bilirubin-monoglucuronoside [endoplasmic reticulum] + H2O [endoplasmic reticulum] => ADP [endoplasmic reticulum] + bilirubin-monoglucuronoside [extracellular] + H+ [endoplasmic reticulum] + Pi [endoplasmic reticulum]
   Genes: ABCC2 or ABCC1
   Evidence: PMID 16983557, 16847695 Closed in the default model.

451. MAR06162
   bilirubin-monoglucuronoside [extracellular] + HCO3- [cytosol] + S-glutathionyl-ethacrynic acid [cytosol] => bilirubin-monoglucuronoside [cytosol] + HCO3- [extracellular] + S-glutathionyl-ethacrynic acid [extracellular]
   Genes: SLCO1B1
   Evidence: PMID 14579113, 11076396 Closed in the default model.

452. MAR08632
   bilirubin-monoglucuronoside [extracellular] + HCO3- [cytosol] => bilirubin-monoglucuronoside [cytosol] + HCO3- [extracellular]
   Genes: SLCO1B3 or SLCO1B1 Closed in the default model.

453. MAR06221
   GSH [cytosol] + HCO3- [cytosol] + leukotriene A4 [extracellular] => GSH [extracellular] + HCO3- [extracellular] + leukotriene A4 [cytosol]
   Genes: SLCO2A1
   Evidence: PMID 11076394, 11076396, 14579113 Closed in the default model.

454. MAR06254
   leukotriene A4 [cytosol] => leukotriene A4 [extracellular]
   Genes: SLC22A10
   Evidence: PMID 12883891, 12856180, 11023036, 1554704, 18021224, 4553030, 793184, 8725559, 8781017, 12739169 Closed in the default model.

455. MAR06148
   glutathionyl-leukotriene C4 [cytosol] + HCO3- [cytosol] + leukotriene A4 [extracellular] => glutathionyl-leukotriene C4 [extracellular] + HCO3- [extracellular] + leukotriene A4 [cytosol]
   Genes: SLCO1B1
   Evidence: PMID 14579113, 11076396 Closed in the default model.

456. MAR01094
   leukotriene A4 [cytosol] <=> leukotriene A4 [nucleus]

457. MAR08914
   leukotriene A4 [cytosol] <=> leukotriene A4 [endoplasmic reticulum]

458. MAR06149
   HCO3- [cytosol] + leukotriene A4 [extracellular] + S-glutathionyl-2-4-dinitrobenzene [cytosol] => HCO3- [extracellular] + leukotriene A4 [cytosol] + S-glutathionyl-2-4-dinitrobenzene [extracellular]
   Genes: SLCO1B1
   Evidence: PMID 14579113, 11076396 Closed in the default model.

459. MAR06150
   HCO3- [cytosol] + leukotriene A4 [extracellular] + S-glutathionyl-ethacrynic acid [cytosol] => HCO3- [extracellular] + leukotriene A4 [cytosol] + S-glutathionyl-ethacrynic acid [extracellular]
   Genes: SLCO1B1
   Evidence: PMID 14579113, 11076396 Closed in the default model.

460. MAR06224
   GSH [cytosol] + HCO3- [cytosol] + prostaglandin A1 [extracellular] => GSH [extracellular] + HCO3- [extracellular] + prostaglandin A1 [cytosol]
   Genes: SLCO2A1
   Evidence: PMID 11076394, 11076396, 14579113 Closed in the default model.

461. MAR06259
   prostaglandin A1 [cytosol] <=> prostaglandin A1 [extracellular]
   Genes: SLC22A10
   Evidence: PMID 12883891, 12856180, 11023036, 1554704, 18021224, 4553030, 793184, 8725559, 8781017, 12739169

462. MAR06163
   glutathionyl-leukotriene C4 [cytosol] + HCO3- [cytosol] + prostaglandin A1 [extracellular] => glutathionyl-leukotriene C4 [extracellular] + HCO3- [extracellular] + prostaglandin A1 [cytosol]
   Genes: SLCO1B1
   Evidence: PMID 14579113, 11076396 Closed in the default model.

463. MAR06164
   HCO3- [cytosol] + prostaglandin A1 [extracellular] + S-glutathionyl-2-4-dinitrobenzene [cytosol] => HCO3- [extracellular] + prostaglandin A1 [cytosol] + S-glutathionyl-2-4-dinitrobenzene [extracellular]
   Genes: SLCO1B1
   Evidence: PMID 14579113, 11076396 Closed in the default model.

464. MAR06165
   HCO3- [cytosol] + prostaglandin A1 [extracellular] + S-glutathionyl-ethacrynic acid [cytosol] => HCO3- [extracellular] + prostaglandin A1 [cytosol] + S-glutathionyl-ethacrynic acid [extracellular]
   Genes: SLCO1B1
   Evidence: PMID 14579113, 11076396 Closed in the default model.

465. MAR06225
   GSH [cytosol] + HCO3- [cytosol] + prostaglandin A2 [extracellular] => GSH [extracellular] + HCO3- [extracellular] + prostaglandin A2 [cytosol]
   Genes: SLCO2A1
   Evidence: PMID 11076394, 11076396, 14579113 Closed in the default model.

466. MAR06260
   prostaglandin A2 [cytosol] <=> prostaglandin A2 [extracellular]
   Evidence: PMID 12883891, 12856180, 11023036, 1554704, 18021224, 4553030, 793184, 8725559, 8781017, 12739169

467. MAR06166
   glutathionyl-leukotriene C4 [cytosol] + HCO3- [cytosol] + prostaglandin A2 [extracellular] => glutathionyl-leukotriene C4 [extracellular] + HCO3- [extracellular] + prostaglandin A2 [cytosol]
   Genes: SLCO1B1
   Evidence: PMID 14579113, 11076396 Closed in the default model.